# Biosynthesis of secondary metabolites - Halophilic archaeon (part 1 of 2)
KEGG pathway hah01110
Organism: Halophilic archaeon (Prokaryotes > Archaea > Methanobacteriota > unclassified Halobacteriales)
Derived from the reference map by orthology, which does not show that the pathway is active here.
Class: Pathway map

Valine/isoleucine biosynthesis, pyruvate => valine / 2-oxobutanoate => isoleucine (module M00019, complete in this genome)
1) Pyruvate <=> (S)-2-Acetolactate. (S)-2-Acetolactate + CO2 <=> 2 Pyruvate (R00226, EC 2.2.1.6). Catalysed by acetolactate synthase I/II/III large subunit: Halar_1274, Halar_1424, Halar_2859; acetolactate synthase I/III small subunit: Halar_1423.
2) (S)-2-Acetolactate <=> 3-Hydroxy-3-methyl-2-oxobutanoic acid (R05071, EC 1.1.1.86). Catalysed by ketol-acid reductoisomerase: Halar_1422.
3) 3-Hydroxy-3-methyl-2-oxobutanoic acid <=> (R)-2,3-Dihydroxy-3-methylbutanoate. (R)-2,3-Dihydroxy-3-methylbutanoate + NADP+ <=> 3-Hydroxy-3-methyl-2-oxobutanoic acid + NADPH + H+ (R04440, EC 1.1.1.86). Catalysed by ketol-acid reductoisomerase: Halar_1422.
  Alternative to steps 2-3: (S)-2-Acetolactate => (R)-2,3-Dihydroxy-3-methylbutanoate. (R)-2,3-Dihydroxy-3-methylbutanoate + NADP+ <=> (S)-2-Acetolactate + NADPH + H+ (R04439, EC 1.1.1.86). Catalysed by ketol-acid reductoisomerase: Halar_1422.
4) (R)-2,3-Dihydroxy-3-methylbutanoate <=> 3-Methyl-2-oxobutanoic acid. (R)-2,3-Dihydroxy-3-methylbutanoate <=> 3-Methyl-2-oxobutanoic acid + H2O (R04441, EC 4.2.1.9). Catalysed by dihydroxy-acid dehydratase: Halar_1426.
5) 3-Methyl-2-oxobutanoic acid <=> L-Valine. L-Valine + 2-Oxoglutarate <=> 3-Methyl-2-oxobutanoic acid + L-Glutamate (R01214, EC 2.6.1.42). Catalysed by branched-chain amino acid aminotransferase: Halar_1315, Halar_2889.
6) New starting compound: 2-Oxobutanoate <=> (S)-2-Aceto-2-hydroxybutanoate. Pyruvate + 2-Oxobutanoate <=> (S)-2-Aceto-2-hydroxybutanoate + CO2 (R08648, EC 2.2.1.6). Catalysed by acetolactate synthase I/II/III large subunit: Halar_1274, Halar_1424, Halar_2859; acetolactate synthase I/III small subunit: Halar_1423.
7) (S)-2-Aceto-2-hydroxybutanoate <=> (R)-3-Hydroxy-3-methyl-2-oxopentanoate (R05069, EC 1.1.1.86). Catalysed by ketol-acid reductoisomerase: Halar_1422.
8) (R)-3-Hydroxy-3-methyl-2-oxopentanoate <=> (R)-2,3-Dihydroxy-3-methylpentanoate. (R)-2,3-Dihydroxy-3-methylpentanoate + NADP+ <=> (R)-3-Hydroxy-3-methyl-2-oxopentanoate + NADPH + H+ (R05068, EC 1.1.1.86). Catalysed by ketol-acid reductoisomerase: Halar_1422.
9) (R)-2,3-Dihydroxy-3-methylpentanoate <=> (S)-3-Methyl-2-oxopentanoic acid. (R)-2,3-Dihydroxy-3-methylpentanoate <=> (S)-3-Methyl-2-oxopentanoic acid + H2O (R05070, EC 4.2.1.9). Catalysed by dihydroxy-acid dehydratase: Halar_1426.
10) (S)-3-Methyl-2-oxopentanoic acid <=> L-Isoleucine. L-Isoleucine + 2-Oxoglutarate <=> (S)-3-Methyl-2-oxopentanoic acid + L-Glutamate (R02199, EC 2.6.1.42). Catalysed by branched-chain amino acid aminotransferase: Halar_1315, Halar_2889.

C5 isoprenoid biosynthesis, mevalonate pathway, archaea (module M00849, complete in this genome)
1) Acetyl-CoA <=> Acetoacetyl-CoA. 2 Acetyl-CoA <=> CoA + Acetoacetyl-CoA (R00238, EC 2.3.1.16, 2.3.1.9). Catalysed by acetyl-CoA C-acetyltransferase: Halar_1165, Halar_3556, Halar_3616; acetyl-CoA acyltransferase: Halar_2738.
2) Acetoacetyl-CoA + Acetyl-CoA <=> (S)-3-Hydroxy-3-methylglutaryl-CoA. (S)-3-Hydroxy-3-methylglutaryl-CoA + CoA <=> Acetyl-CoA + H2O + Acetoacetyl-CoA (R01978, EC 2.3.3.10). Catalysed by hydroxymethylglutaryl-CoA synthase: Halar_3555, Halar_3708.
3) (S)-3-Hydroxy-3-methylglutaryl-CoA <=> (R)-Mevalonate. (R)-Mevalonate + CoA + 2 NADP+ <=> (S)-3-Hydroxy-3-methylglutaryl-CoA + 2 NADPH + 2 H+ (R02082, EC 1.1.1.34). Catalysed by hydroxymethylglutaryl-CoA reductase (NADPH): Halar_2836.
4) (R)-Mevalonate <=> (R)-5-Phosphomevalonate. ATP + (R)-Mevalonate <=> ADP + (R)-5-Phosphomevalonate (R02245, EC 2.7.1.36). Catalysed by mevalonate kinase: Halar_1547.
5) (R)-5-Phosphomevalonate <=> trans-Anhydromevalonate 5-phosphate. Reaction R12894. No gene is listed for this step.
6) trans-Anhydromevalonate 5-phosphate <=> Isopentenyl phosphate. Reaction R12895. No gene is listed for this step.
  Alternative to steps 5-6: (R)-5-Phosphomevalonate <=> Isopentenyl phosphate. (R)-5-Phosphomevalonate + ATP <=> Isopentenyl phosphate + ADP + Orthophosphate + CO2 (R10561, EC 4.1.1.99). Catalysed by phosphomevalonate decarboxylase: Halar_1389.
7) From the product of step 3: (R)-Mevalonate <=> (R)-Mevalonate 3-phosphate. Reaction R10779. No gene is listed for this step.
8) (R)-Mevalonate 3-phosphate <=> (R)-Mevalonate 3,5-bisphosphate. Reaction R10780. No gene is listed for this step.
9) (R)-Mevalonate 3,5-bisphosphate <=> Isopentenyl phosphate. Reaction R10781. No gene is listed for this step.
10) Isopentenyl phosphate <=> Isopentenyl diphosphate. ATP + Isopentenyl phosphate <=> ADP + Isopentenyl diphosphate (R10093, EC 2.7.4.26). Catalysed by isopentenyl phosphate kinase: Halar_1546.
11) Isopentenyl diphosphate <=> Dimethylallyl diphosphate (R01123, EC 5.3.3.2). Catalysed by isopentenyl-diphosphate Delta-isomerase: Halar_2796.

Tryptophan biosynthesis, chorismate => tryptophan (module M00023, complete in this genome)
1) Chorismate <=> Anthranilate. Chorismate + Ammonia <=> Anthranilate + Pyruvate + H2O (R00985, EC 4.1.3.27). Catalysed by anthranilate synthase component I: Halar_1317, Halar_2129; anthranilate synthase component II: Halar_1316, Halar_2128. Alternatively: Chorismate + L-Glutamine <=> Anthranilate + Pyruvate + L-Glutamate (R00986, EC 4.1.3.27). Catalysed by anthranilate synthase component I: Halar_1317, Halar_2129; anthranilate synthase component II: Halar_1316, Halar_2128.
2) Anthranilate <=> N-(5-Phospho-D-ribosyl)anthranilate. N-(5-Phospho-D-ribosyl)anthranilate + Diphosphate <=> Anthranilate + 5-Phospho-alpha-D-ribose 1-diphosphate (R01073, EC 2.4.2.18). Catalysed by anthranilate phosphoribosyltransferase: Halar_2131.
3) N-(5-Phospho-D-ribosyl)anthranilate <=> 1-(2-Carboxyphenylamino)-1-deoxy-D-ribulose 5-phosphate (R03509, EC 5.3.1.24). Catalysed by phosphoribosylanthranilate isomerase: Halar_2130.
4) 1-(2-Carboxyphenylamino)-1-deoxy-D-ribulose 5-phosphate <=> Indoleglycerol phosphate. 1-(2-Carboxyphenylamino)-1-deoxy-D-ribulose 5-phosphate <=> Indoleglycerol phosphate + CO2 + H2O (R03508, EC 4.1.1.48). Catalysed by indole-3-glycerol phosphate synthase: Halar_3171.
5) Indoleglycerol phosphate <=> L-Tryptophan. L-Serine + Indoleglycerol phosphate <=> L-Tryptophan + D-Glyceraldehyde 3-phosphate + H2O (R02722, EC 4.2.1.20). Catalysed by tryptophan synthase alpha chain: Halar_3169; tryptophan synthase beta chain: Halar_3170.

Threonine biosynthesis, aspartate => homoserine => threonine (module M00018, complete in this genome)
1) L-Aspartate <=> 4-Phospho-L-aspartate. ATP + L-Aspartate <=> ADP + 4-Phospho-L-aspartate (R00480, EC 2.7.2.4). Catalysed by aspartate kinase: Halar_3292.
2) 4-Phospho-L-aspartate <=> L-Aspartate 4-semialdehyde. L-Aspartate 4-semialdehyde + Orthophosphate + NADP+ <=> 4-Phospho-L-aspartate + NADPH + H+ (R02291, EC 1.2.1.11). Catalysed by aspartate-semialdehyde dehydrogenase: Halar_1807.
3) L-Aspartate 4-semialdehyde <=> L-Homoserine. L-Homoserine + NAD+ <=> L-Aspartate 4-semialdehyde + NADH + H+ (R01773, EC 1.1.1.3). Catalysed by homoserine dehydrogenase: Halar_0926. Alternatively: L-Homoserine + NADP+ <=> L-Aspartate 4-semialdehyde + NADPH + H+ (R01775, EC 1.1.1.3). Catalysed by homoserine dehydrogenase: Halar_0926.
4) L-Homoserine <=> O-Phospho-L-homoserine. ATP + L-Homoserine <=> ADP + O-Phospho-L-homoserine (R01771, EC 2.7.1.39). Catalysed by homoserine kinase: Halar_2830.
5) O-Phospho-L-homoserine <=> L-Threonine. O-Phospho-L-homoserine + H2O <=> L-Threonine + Orthophosphate (R01466, EC 4.2.3.1). Catalysed by threonine synthase: Halar_1896, Halar_3056, Halar_3066, Halar_3349, Halar_3403, Halar_3615.

Bacterioruberin biosynthesis, archaea, lycopene => bacterioruberin (module M01041, complete in this genome)
1) Lycopene <=> Dihydroisopentenyldehydrorhodopin. Dimethylallyl diphosphate + Lycopene + H2O <=> Dihydroisopentenyldehydrorhodopin + Diphosphate (R12285, EC 2.5.1.150). Catalysed by lycopene elongase/hydratase (dihydrobisanhydrobacterioruberin-forming): Halar_2116.
2) Dihydroisopentenyldehydrorhodopin <=> Isopentenyldehydrorhodopin. Dihydroisopentenyldehydrorhodopin + Acceptor <=> Isopentenyldehydrorhodopin + Reduced acceptor (R12708, EC 1.3.99.37). Catalysed by 1-hydroxy-2-isopentenylcarotenoid 3,4-desaturase: Halar_2115.
3) Isopentenyldehydrorhodopin <=> Dihydrobisanhydrobacterioruberin. Dimethylallyl diphosphate + Isopentenyldehydrorhodopin + H2O <=> Dihydrobisanhydrobacterioruberin + Diphosphate (R12286, EC 2.5.1.150). Catalysed by lycopene elongase/hydratase (dihydrobisanhydrobacterioruberin-forming): Halar_2116.
4) Dihydrobisanhydrobacterioruberin <=> Bisanhydrobacterioruberin. Dihydrobisanhydrobacterioruberin + Acceptor <=> Bisanhydrobacterioruberin + Reduced acceptor (R12709, EC 1.3.99.37). Catalysed by 1-hydroxy-2-isopentenylcarotenoid 3,4-desaturase: Halar_2115.
5) Bisanhydrobacterioruberin <=> Monoanhydrobacterioruberin. Monoanhydrobacterioruberin <=> Bisanhydrobacterioruberin + H2O (R12712, EC 4.2.1.161). Catalysed by bisanhydrobacterioruberin hydratase: Halar_2117.
6) Monoanhydrobacterioruberin <=> Bacterioruberin. Bacterioruberin <=> Monoanhydrobacterioruberin + H2O (R12711, EC 4.2.1.161). Catalysed by bisanhydrobacterioruberin hydratase: Halar_2117.

dTDP-L-Rha biosynthesis, Glc-1P => dTDP-L-Rha (module M00793, complete in this genome)
1) D-Glucose 1-phosphate <=> dTDP-glucose. dTTP + D-Glucose 1-phosphate <=> Diphosphate + dTDP-glucose (R02328, EC 2.7.7.24). Catalysed by glucose-1-phosphate thymidylyltransferase: Halar_0604, Halar_1326, Halar_1613, Halar_2203, Halar_2213; UDP-N-acetylglucosamine diphosphorylase / glucose-1-phosphate thymidylyltransferase / UDP-N-acetylgalactosamine diphosphorylase / glucosamine-1-phosphate N-acetyltransferase / galactosamine-1-phosphate N-acetyltransferase: Halar_2341.
2) dTDP-glucose <=> dTDP-4-oxo-6-deoxy-D-glucose. dTDP-glucose <=> dTDP-4-oxo-6-deoxy-D-glucose + H2O (R06513, EC 4.2.1.46). Catalysed by dTDP-glucose 4,6-dehydratase: Halar_0607.
3) dTDP-4-oxo-6-deoxy-D-glucose <=> dTDP-4-dehydro-beta-L-rhamnose (R06514, EC 5.1.3.13). Catalysed by dTDP-4-dehydrorhamnose 3,5-epimerase: Halar_0603.
4) dTDP-4-dehydro-beta-L-rhamnose <=> dTDP-L-rhamnose. dTDP-L-rhamnose + NADP+ <=> dTDP-4-dehydro-beta-L-rhamnose + NADPH + H+ (R02777, EC 1.1.1.133). Catalysed by dTDP-4-dehydrorhamnose reductase: Halar_0606.

C10-C20 isoprenoid biosynthesis, bacteria (module M00364, complete in this genome)
1) Dimethylallyl diphosphate + Isopentenyl diphosphate <=> Geranyl diphosphate. Dimethylallyl diphosphate + Isopentenyl diphosphate <=> Diphosphate + Geranyl diphosphate (R01658, EC 2.5.1.1). Catalysed by geranylgeranyl diphosphate synthase, type I: Halar_1852, Halar_3018.
2) Geranyl diphosphate + Isopentenyl diphosphate <=> trans,trans-Farnesyl diphosphate. Geranyl diphosphate + Isopentenyl diphosphate <=> Diphosphate + trans,trans-Farnesyl diphosphate (R02003, EC 2.5.1.10). Catalysed by geranylgeranyl diphosphate synthase, type I: Halar_1852, Halar_3018.
3) trans,trans-Farnesyl diphosphate + Isopentenyl diphosphate <=> Geranylgeranyl diphosphate. trans,trans-Farnesyl diphosphate + Isopentenyl diphosphate <=> Diphosphate + Geranylgeranyl diphosphate (R02061, EC 2.5.1.29). Catalysed by geranylgeranyl diphosphate synthase, type I: Halar_1852, Halar_3018.

Heme biosynthesis, plants and bacteria, glutamate => heme (module M00121, partly present)
1) L-Glutamate <=> L-Glutamyl-tRNA(Glu). tRNA(Glu) + L-Glutamate + ATP <=> L-Glutamyl-tRNA(Glu) + Diphosphate + AMP (R05578, EC 6.1.1.17). Catalysed by glutamyl-tRNA synthetase: Halar_2103.
2) L-Glutamyl-tRNA(Glu) <=> (S)-4-Amino-5-oxopentanoate. L-Glutamyl-tRNA(Glu) + NADPH + H+ <=> (S)-4-Amino-5-oxopentanoate + tRNA(Glu) + NADP+ (R04109, EC 1.2.1.70). Catalysed by glutamyl-tRNA reductase: Halar_2819.
3) (S)-4-Amino-5-oxopentanoate <=> 5-Aminolevulinate. 5-Aminolevulinate <=> (S)-4-Amino-5-oxopentanoate (R02272, EC 5.4.3.8). Catalysed by glutamate-1-semialdehyde 2,1-aminomutase: Halar_3125, Halar_3370, Halar_3413.
4) 5-Aminolevulinate <=> Porphobilinogen. 2 5-Aminolevulinate <=> Porphobilinogen + 2 H2O (R00036, EC 4.2.1.24). Catalysed by porphobilinogen synthase: Halar_3369.
5) Porphobilinogen <=> Hydroxymethylbilane. 4 Porphobilinogen + H2O <=> Hydroxymethylbilane + 4 Ammonia (R00084, EC 2.5.1.61). Catalysed by hydroxymethylbilane synthase: Halar_3371.
6) Hydroxymethylbilane <=> Uroporphyrinogen III. Hydroxymethylbilane <=> Uroporphyrinogen III + H2O (R03165, EC 4.2.1.75). Catalysed by uroporphyrinogen-III synthase: Halar_3372.
7) Uroporphyrinogen III <=> Coproporphyrinogen III. Uroporphyrinogen III <=> Coproporphyrinogen III + 4 CO2 (R03197, EC 4.1.1.37). Catalysed by uroporphyrinogen decarboxylase: Halar_1882.
8) Coproporphyrinogen III <=> Protoporphyrinogen IX. Reaction R03220 or R06895. No gene is listed for this step.
9) Protoporphyrinogen IX <=> Protoporphyrin. Protoporphyrinogen IX + 3 Oxygen <=> Protoporphyrin + 3 Hydrogen peroxide (R03222, EC 1.3.3.4). Catalysed by protoporphyrinogen/coproporphyrinogen III oxidase: Halar_1518, Halar_1881.
10) Protoporphyrin <=> Heme. Protoporphyrin + Fe2+ <=> Heme + 2 H+ (R00310, EC 4.98.1.1). Catalysed by protoporphyrin/coproporphyrin ferrochelatase: Halar_1880.

Histidine biosynthesis, PRPP => histidine (module M00026, partly present)
1) 5-Phospho-alpha-D-ribose 1-diphosphate <=> 1-(5-Phospho-D-ribosyl)-ATP. Reaction R01071. No gene is listed for this step.
2) 1-(5-Phospho-D-ribosyl)-ATP <=> Phosphoribosyl-AMP. 1-(5-Phospho-D-ribosyl)-ATP + H2O <=> Phosphoribosyl-AMP + Diphosphate (R04035, EC 3.6.1.31). Catalysed by phosphoribosyl-ATP pyrophosphohydrolase: Halar_3309.
3) Phosphoribosyl-AMP <=> 5-(5-Phospho-D-ribosylaminoformimino)-1-(5-phosphoribosyl)-imidazole-4-carboxamide. Phosphoribosyl-AMP + H2O <=> 5-(5-Phospho-D-ribosylaminoformimino)-1-(5-phosphoribosyl)-imidazole-4-carboxamide (R04037, EC 3.5.4.19). Catalysed by phosphoribosyl-AMP cyclohydrolase: Halar_2856.
4) 5-(5-Phospho-D-ribosylaminoformimino)-1-(5-phosphoribosyl)-imidazole-4-carboxamide <=> N-(5'-Phospho-D-1'-ribulosylformimino)-5-amino-1-(5''-phospho-D-ribosyl)-4-imidazolecarboxamide (R04640, EC 5.3.1.16). Catalysed by phosphoribosylformimino-5-aminoimidazole carboxamide ribotide isomerase: Halar_2958.
5) N-(5'-Phospho-D-1'-ribulosylformimino)-5-amino-1-(5''-phospho-D-ribosyl)-4-imidazolecarboxamide <=> D-erythro-1-(Imidazol-4-yl)glycerol 3-phosphate. N-(5'-Phospho-D-1'-ribulosylformimino)-5-amino-1-(5''-phospho-D-ribosyl)-4-imidazolecarboxamide + L-Glutamine <=> D-erythro-1-(Imidazol-4-yl)glycerol 3-phosphate + 1-(5'-Phosphoribosyl)-5-amino-4-imidazolecarboxamide + L-Glutamate (R04558, EC 4.3.2.10). Catalysed by imidazole glycerol-phosphate synthase subunit HisF: Halar_2526; imidazole glycerol-phosphate synthase subunit HisH: Halar_0955, Halar_3150.
6) D-erythro-1-(Imidazol-4-yl)glycerol 3-phosphate <=> 3-(Imidazol-4-yl)-2-oxopropyl phosphate. D-erythro-1-(Imidazol-4-yl)glycerol 3-phosphate <=> 3-(Imidazol-4-yl)-2-oxopropyl phosphate + H2O (R03457, EC 4.2.1.19). Catalysed by imidazoleglycerol-phosphate dehydratase: Halar_2868.
7) 3-(Imidazol-4-yl)-2-oxopropyl phosphate <=> L-Histidinol phosphate. L-Histidinol phosphate + 2-Oxoglutarate <=> 3-(Imidazol-4-yl)-2-oxopropyl phosphate + L-Glutamate (R03243, EC 2.6.1.9). Catalysed by histidinol-phosphate aminotransferase: Halar_3537.
8) L-Histidinol phosphate <=> L-Histidinol. Reaction R03013. No gene is listed for this step.
9) L-Histidinol <=> L-Histidinal. L-Histidinol + NAD+ <=> L-Histidinal + NADH + H+ (R03012, EC 1.1.1.23). Catalysed by histidinol dehydrogenase: Halar_1787.
10) L-Histidinal <=> L-Histidine. L-Histidinal + H2O + NAD+ <=> L-Histidine + NADH + H+ (R01163, EC 1.1.1.23). Catalysed by histidinol dehydrogenase: Halar_1787.

Lysine biosynthesis, DAP aminotransferase pathway, aspartate => lysine (module M00527, partly present)
1) L-Aspartate <=> 4-Phospho-L-aspartate. Reaction R00480 (Halar_3292), as in step 1 of module M00018.
2) 4-Phospho-L-aspartate <=> L-Aspartate 4-semialdehyde. Reaction R02291 (Halar_1807), as in step 2 of module M00018.
3) L-Aspartate 4-semialdehyde <=> (2S,4S)-4-Hydroxy-2,3,4,5-tetrahydrodipicolinate. L-Aspartate 4-semialdehyde + Pyruvate <=> (2S,4S)-4-Hydroxy-2,3,4,5-tetrahydrodipicolinate + H2O (R10147, EC 4.3.3.7). Catalysed by 4-hydroxy-tetrahydrodipicolinate synthase: Halar_0814.
4) (2S,4S)-4-Hydroxy-2,3,4,5-tetrahydrodipicolinate <=> 2,3,4,5-Tetrahydrodipicolinate. 2,3,4,5-Tetrahydrodipicolinate + NAD+ + H2O <=> (2S,4S)-4-Hydroxy-2,3,4,5-tetrahydrodipicolinate + NADH + H+ (R04198, EC 1.17.1.8). Catalysed by 4-hydroxy-tetrahydrodipicolinate reductase: Halar_0813. Alternatively: 2,3,4,5-Tetrahydrodipicolinate + NADP+ + H2O <=> (2S,4S)-4-Hydroxy-2,3,4,5-tetrahydrodipicolinate + NADPH + H+ (R04199, EC 1.17.1.8). Catalysed by 4-hydroxy-tetrahydrodipicolinate reductase: Halar_0813.
5) 2,3,4,5-Tetrahydrodipicolinate <=> LL-2,6-Diaminoheptanedioate. Reaction R07613. No gene is listed for this step.
6) LL-2,6-Diaminoheptanedioate <=> meso-2,6-Diaminoheptanedioate (R02735, EC 5.1.1.7). Catalysed by diaminopimelate epimerase: Halar_0810.
7) meso-2,6-Diaminoheptanedioate <=> L-Lysine. meso-2,6-Diaminoheptanedioate <=> L-Lysine + CO2 (R00451, EC 4.1.1.20). Catalysed by diaminopimelate decarboxylase: Halar_0811.

Menaquinone biosynthesis, chorismate (+ polyprenyl-PP) => menaquinol (module M00116, partly present)
1) Chorismate <=> Isochorismate (R01717, EC 5.4.4.2). Catalysed by menaquinone-specific isochorismate synthase: Halar_1501.
2) Isochorismate <=> 2-Succinyl-5-enolpyruvyl-6-hydroxy-3-cyclohexene-1-carboxylate. Isochorismate + 2-Oxoglutarate <=> 2-Succinyl-5-enolpyruvyl-6-hydroxy-3-cyclohexene-1-carboxylate + CO2 (R08165, EC 2.2.1.9). Catalysed by 2-succinyl-5-enolpyruvyl-6-hydroxy-3-cyclohexene-1-carboxylate synthase: Halar_1502.
3) 2-Succinyl-5-enolpyruvyl-6-hydroxy-3-cyclohexene-1-carboxylate <=> (1R,6R)-6-Hydroxy-2-succinylcyclohexa-2,4-diene-1-carboxylate. Reaction R08166. No gene is listed for this step.
4) (1R,6R)-6-Hydroxy-2-succinylcyclohexa-2,4-diene-1-carboxylate <=> 2-Succinylbenzoate. 2-Succinylbenzoate + H2O <=> (1R,6R)-6-Hydroxy-2-succinylcyclohexa-2,4-diene-1-carboxylate (R04031, EC 4.2.1.113). Catalysed by o-succinylbenzoate synthase: Halar_1506.
5) 2-Succinylbenzoate <=> 2-Succinylbenzoyl-CoA. ATP + 2-Succinylbenzoate + CoA <=> AMP + Diphosphate + 2-Succinylbenzoyl-CoA (R04030, EC 6.2.1.26). Catalysed by o-succinylbenzoate---CoA ligase: Halar_1370.
6) 2-Succinylbenzoyl-CoA <=> 1,4-Dihydroxy-2-naphthoyl-CoA. 2-Succinylbenzoyl-CoA <=> 1,4-Dihydroxy-2-naphthoyl-CoA + H2O (R07263, EC 4.1.3.36). Catalysed by naphthoate synthase: Halar_1503.
7) 1,4-Dihydroxy-2-naphthoyl-CoA <=> 1,4-Dihydroxy-2-naphthoate. Reaction R07262. No gene is listed for this step.
8) 1,4-Dihydroxy-2-naphthoate + all-trans-Polyprenyl diphosphate <=> Demethylmenaquinol. all-trans-Polyprenyl diphosphate + 1,4-Dihydroxy-2-naphthoate <=> Demethylmenaquinol + Diphosphate + CO2 (R10757, EC 2.5.1.74). Catalysed by 1,4-dihydroxy-2-naphthoate polyprenyltransferase: Halar_1505, Halar_3325.
9) Demethylmenaquinol <=> Menaquinol. Reaction R09736. No gene is listed for this step.

Shikimate pathway, phosphoenolpyruvate + erythrose-4P => chorismate (module M00022, partly present)
1) Phosphoenolpyruvate + D-Erythrose 4-phosphate <=> 2-Dehydro-3-deoxy-D-arabino-heptonate 7-phosphate. Reaction R01826. No gene is listed for this step.
2) 2-Dehydro-3-deoxy-D-arabino-heptonate 7-phosphate <=> 3-Dehydroquinate. Reaction R03083. No gene is listed for this step.
3) 3-Dehydroquinate <=> 3-Dehydroshikimate. 3-Dehydroquinate <=> 3-Dehydroshikimate + H2O (R03084, EC 4.2.1.10). Catalysed by 3-dehydroquinate dehydratase I: Halar_3267.
4) 3-Dehydroshikimate <=> Shikimate. Shikimate + NADP+ <=> 3-Dehydroshikimate + NADPH + H+ (R02413, EC 1.1.1.25). Catalysed by shikimate dehydrogenase: Halar_1319.
5) Shikimate <=> Shikimate 3-phosphate. ATP + Shikimate <=> ADP + Shikimate 3-phosphate (R02412, EC 2.7.1.71). Catalysed by shikimate kinase: Halar_2529.
6) Shikimate 3-phosphate <=> 5-O-(1-Carboxyvinyl)-3-phosphoshikimate. Phosphoenolpyruvate + Shikimate 3-phosphate <=> Orthophosphate + 5-O-(1-Carboxyvinyl)-3-phosphoshikimate (R03460, EC 2.5.1.19). Catalysed by 3-phosphoshikimate 1-carboxyvinyltransferase: Halar_3521.
7) 5-O-(1-Carboxyvinyl)-3-phosphoshikimate <=> Chorismate. 5-O-(1-Carboxyvinyl)-3-phosphoshikimate <=> Chorismate + Orthophosphate (R01714, EC 4.2.3.5). Catalysed by chorismate synthase: Halar_3523.

Ornithine-ammonia cycle (module M00978, partly present)
1) Ammonia <=> L-Glutamine. ATP + L-Glutamate + Ammonia <=> ADP + Orthophosphate + L-Glutamine (R00253, EC 6.3.1.2). Catalysed by glutamine synthetase: Halar_3184.
2) L-Glutamine <=> Carbamoyl phosphate. 2 ATP + L-Glutamine + HCO3- + H2O <=> 2 ADP + Orthophosphate + L-Glutamate + Carbamoyl phosphate (R00575, EC 6.3.5.5). Catalysed by carbamoyl-phosphate synthase large subunit: Halar_1823; carbamoyl-phosphate synthase small subunit: Halar_2794.
3) Carbamoyl phosphate <=> L-Citrulline. Carbamoyl phosphate + L-Ornithine <=> Orthophosphate + L-Citrulline (R01398, EC 2.1.3.3). Catalysed by ornithine carbamoyltransferase: Halar_1207.
4) L-Citrulline <=> N-(L-Arginino)succinate. ATP + L-Citrulline + L-Aspartate <=> AMP + Diphosphate + N-(L-Arginino)succinate (R01954, EC 6.3.4.5). Catalysed by argininosuccinate synthase: Halar_1199.
5) N-(L-Arginino)succinate <=> L-Arginine. N-(L-Arginino)succinate <=> Fumarate + L-Arginine (R01086, EC 4.3.2.1). Catalysed by argininosuccinate lyase: Halar_1200.
6) L-Arginine <=> CO2 + Ammonia. Reaction R13308. No gene is listed for this step.

Glyoxylate cycle (module M00012, partly present)
1) Acetyl-CoA + Oxaloacetate <=> Citrate. Citrate + CoA <=> Acetyl-CoA + H2O + Oxaloacetate (R00351, EC 2.3.3.1, 2.3.3.5). Catalysed by citrate synthase: Halar_3296.
2) Citrate <=> cis-Aconitate. Citrate <=> cis-Aconitate + H2O (R01325, EC 4.2.1.3). Catalysed by aconitate hydratase: Halar_1908.
3) cis-Aconitate <=> Isocitrate. Isocitrate <=> cis-Aconitate + H2O (R01900, EC 4.2.1.3). Catalysed by aconitate hydratase: Halar_1908.
4) Isocitrate <=> Glyoxylate. Reaction R00479. No gene is listed for this step.
5) Acetyl-CoA + Glyoxylate => (S)-Malate. Reaction R00472 or R00473 then R10612. No gene is listed for this step.
6) (S)-Malate <=> Oxaloacetate. (S)-Malate + NAD+ <=> Oxaloacetate + NADH + H+ (R00342, EC 1.1.1.37). Catalysed by malate dehydrogenase: Halar_2281.

Phenylalanine biosynthesis, chorismate => phenylpyruvate => phenylalanine (module M00024, partly present)
1) Chorismate <=> Prephenate (R01715, EC 5.4.99.5). Catalysed by chorismate mutase: Halar_2530.
2) Prephenate <=> Phenylpyruvate. Prephenate <=> Phenylpyruvate + H2O + CO2 (R01373, EC 4.2.1.51). Catalysed by prephenate dehydratase: Halar_3159.
3) Phenylpyruvate <=> L-Phenylalanine. L-Phenylalanine + 2-Oxoglutarate <=> Phenylpyruvate + L-Glutamate (R00694, EC 2.6.1.1, 2.6.1.9). Catalysed by aspartate aminotransferase: Halar_0760, Halar_0984, Halar_1572; histidinol-phosphate aminotransferase: Halar_3537.

Leucine biosynthesis, 2-oxoisovalerate => 2-oxoisocaproate (module M00432, partly present)
1) 3-Methyl-2-oxobutanoic acid + Acetyl-CoA <=> alpha-Isopropylmalate. Reaction R01213. No gene is listed for this step.
2) alpha-Isopropylmalate <=> (2R,3S)-3-Isopropylmalate. alpha-Isopropylmalate <=> 2-Isopropylmaleate + H2O (R03968, EC 4.2.1.33). Catalysed by 3-isopropylmalate/(R)-2-methylmalate dehydratase large subunit: Halar_1420; 3-isopropylmalate/(R)-2-methylmalate dehydratase small subunit: Halar_1419. Then: (2R,3S)-3-Isopropylmalate <=> 2-Isopropylmaleate + H2O (R04001, EC 4.2.1.33). Catalysed by 3-isopropylmalate/(R)-2-methylmalate dehydratase large subunit: Halar_1420; 3-isopropylmalate/(R)-2-methylmalate dehydratase small subunit: Halar_1419.
3) (2R,3S)-3-Isopropylmalate => 4-Methyl-2-oxopentanoate. (2R,3S)-3-Isopropylmalate + NAD+ <=> (2S)-2-Isopropyl-3-oxosuccinate + NADH + H+ (R04426, EC 1.1.1.85). Catalysed by 3-isopropylmalate dehydrogenase: Halar_2164. Then: 4-Methyl-2-oxopentanoate + CO2 <=> (2S)-2-Isopropyl-3-oxosuccinate (R01652). Non-enzymatic.

Further reactions
  trans,trans-Farnesyl diphosphate <=> Presqualene diphosphate. 2 trans,trans-Farnesyl diphosphate <=> Diphosphate + Presqualene diphosphate (R00702, EC 2.5.1.21). Catalysed by farnesyl-diphosphate farnesyltransferase: Halar_1461.
  Presqualene diphosphate <=> Squalene. Presqualene diphosphate + NADPH + H+ <=> Diphosphate + Squalene + NADP+ (R02872, EC 2.5.1.21). Catalysed by farnesyl-diphosphate farnesyltransferase: Halar_1461.
  3-Oxo-OPC8-CoA <=> OPC6-CoA. OPC6-CoA + Acetyl-CoA <=> CoA + 3-Oxo-OPC8-CoA (R07891, EC 2.3.1.16). Catalysed by acetyl-CoA acyltransferase: Halar_2738.
  3-Oxo-OPC6-CoA <=> OPC4-CoA. OPC4-CoA + Acetyl-CoA <=> CoA + 3-Oxo-OPC6-CoA (R07895, EC 2.3.1.16). Catalysed by acetyl-CoA acyltransferase: Halar_2738.
  3-Oxo-OPC4-CoA <=> (+)-7-Isojasmonic acid CoA. (+)-7-Isojasmonic acid CoA + Acetyl-CoA <=> CoA + 3-Oxo-OPC4-CoA (R07899, EC 2.3.1.16). Catalysed by acetyl-CoA acyltransferase: Halar_2738.
  Geranylgeranyl diphosphate <=> Prephytoene diphosphate. 2 Geranylgeranyl diphosphate <=> Diphosphate + Prephytoene diphosphate (R02065, EC 2.5.1.32). Catalysed by 15-cis-phytoene synthase: Halar_2120.
  Prephytoene diphosphate <=> 15-cis-Phytoene. Prephytoene diphosphate <=> Diphosphate + 15-cis-Phytoene (R04218, EC 2.5.1.32). Catalysed by 15-cis-phytoene synthase: Halar_2120.
  2-Phosphoglycolate <=> Glycolate. 2-Phosphoglycolate + H2O <=> Glycolate + Orthophosphate (R01334, EC 3.1.3.18). Catalysed by phosphoglycolate phosphatase: Halar_2094, Halar_2816; phosphoglycolate phosphatase: Halar_1459.
  Glyoxylate + L-Glutamate <=> 2-Oxoglutarate + Glycine. Glycine + 2-Oxoglutarate <=> Glyoxylate + L-Glutamate (R00372, EC 2.6.1.44, 2.6.1.-). Catalysed by alanine-glyoxylate transaminase / serine-glyoxylate transaminase / serine-pyruvate transaminase: Halar_1625; 2-aminoadipate transaminase: Halar_1197.
  Glycine <=> L-Serine. 5,10-Methylenetetrahydrofolate + Glycine + H2O <=> Tetrahydrofolate + L-Serine (R00945, EC 2.1.2.1). Catalysed by glycine hydroxymethyltransferase: Halar_1721.
  L-Serine + Glyoxylate <=> Hydroxypyruvate + Glycine (R00588, EC 2.6.1.45). Catalysed by alanine-glyoxylate transaminase / serine-glyoxylate transaminase / serine-pyruvate transaminase: Halar_1625.
  Glycine <=> Ammonia. Glycine + Tetrahydrofolate + NAD+ <=> 5,10-Methylenetetrahydrofolate + Ammonia + CO2 + NADH + H+ (R01221, EC 1.4.1.27). Catalysed by glycine cleavage system P protein (glycine dehydrogenase) subunit 1: Halar_2083; glycine cleavage system P protein (glycine dehydrogenase) subunit 2: Halar_2084; dihydrolipoyl dehydrogenase: Halar_2852; glycine cleavage system T protein (aminomethyltransferase): Halar_0895, Halar_2081; glycine cleavage system H protein: Halar_2082.
  D-Ribulose 5-phosphate <=> L-3,4-Dihydroxybutan-2-one 4-phosphate. D-Ribulose 5-phosphate <=> L-3,4-Dihydroxybutan-2-one 4-phosphate + Formate (R07281, EC 4.1.99.12). Catalysed by 3,4-dihydroxy 2-butanone 4-phosphate synthase: Halar_2888.
  5-Amino-6-(1-D-ribitylamino)uracil + L-3,4-Dihydroxybutan-2-one 4-phosphate <=> 6,7-Dimethyl-8-(D-ribityl)lumazine. 5-Amino-6-(1-D-ribitylamino)uracil + L-3,4-Dihydroxybutan-2-one 4-phosphate <=> 6,7-Dimethyl-8-(D-ribityl)lumazine + 2 H2O + Orthophosphate (R04457, EC 2.5.1.78). Catalysed by 6,7-dimethyl-8-ribityllumazine synthase: Halar_0759.
  6,7-Dimethyl-8-(D-ribityl)lumazine <=> Riboflavin. 2 6,7-Dimethyl-8-(D-ribityl)lumazine <=> Riboflavin + 5-Amino-6-(1-D-ribitylamino)uracil (R00066, EC 2.5.1.9). Catalysed by riboflavin synthase: Halar_3691.
  FMN <=> FAD. ATP + FMN <=> Diphosphate + FAD (R00161, EC 2.7.7.2). Catalysed by FAD synthetase: Halar_1172.
  D-Mannose 6-phosphate <=> D-Mannose 1-phosphate (R01818, EC 5.4.2.8). Catalysed by phosphomannomutase / phosphoglucomutase: Halar_2854.
  D-Mannose 1-phosphate <=> GDP-mannose. GTP + D-Mannose 1-phosphate <=> Diphosphate + GDP-mannose (R00885, EC 2.7.7.13). Catalysed by mannose-1-phosphate guanylyltransferase: Halar_3459.
  Indoleglycerol phosphate <=> Indole. Indoleglycerol phosphate <=> Indole + D-Glyceraldehyde 3-phosphate (R02340, EC 4.2.1.20). Catalysed by tryptophan synthase alpha chain: Halar_3169; tryptophan synthase beta chain: Halar_3170.
  L-Methionine <=> S-Adenosyl-L-methionine. Orthophosphate + Diphosphate + S-Adenosyl-L-methionine <=> ATP + L-Methionine + H2O (R00177, EC 2.5.1.6). Catalysed by S-adenosylmethionine synthetase: Halar_2504, Halar_3542.
  Fe-coproporphyrin III <=> Heme. Fe-coproporphyrin III + 2 S-Adenosyl-L-methionine <=> Heme + 2 CO2 + 2 5'-Deoxyadenosine + 2 L-Methionine (R12002, EC 1.3.98.6). Catalysed by AdoMet-dependent heme synthase: Halar_1527.
  Fe-coproporphyrin III <=> Heme. Fe-coproporphyrin III + 2 Hydrogen peroxide <=> Heme + 2 CO2 + 4 H2O (R11522, EC 1.3.98.5). Catalysed by hydrogen peroxide-dependent heme synthase: Halar_2702.
  L-Arogenate <=> L-Phenylalanine. L-Arogenate <=> L-Phenylalanine + H2O + CO2 (R00691, EC 4.2.1.51). Catalysed by prephenate dehydratase: Halar_3159.
